A KEGG organism pathway
Organism: Sclerotinia sclerotiorum (Eukaryotes > Fungi > Ascomycetes > Leotiomycetes) (part 1 of 2)
Derived from the reference map by orthology, which does not show that the pathway is active here.

## Reaction sequence 1
(1) beta-D-Glucose 6-phosphate <=> D-Glucono-1,5-lactone 6-phosphate. beta-D-Glucose 6-phosphate + NADP+ <=> D-Glucono-1,5-lactone 6-phosphate + NADPH + H+ (R02736, EC 1.1.1.363, 1.1.1.49). Catalysed by glucose-6-phosphate 1-dehydrogenase: SS1G_12886. Alternatively: beta-D-Glucose 6-phosphate + NAD+ <=> D-Glucono-1,5-lactone 6-phosphate + NADH + H+ (R10907, EC 1.1.1.363). Catalysed by glucose-6-phosphate 1-dehydrogenase: SS1G_12886.
(2) D-Glucono-1,5-lactone 6-phosphate <=> 6-Phospho-D-gluconate. D-Glucono-1,5-lactone 6-phosphate + H2O <=> 6-Phospho-D-gluconate (R02035, EC 3.1.1.31). Catalysed by 6-phosphogluconolactonase: SS1G_07188.
(3) 6-Phospho-D-gluconate <=> D-Ribulose 5-phosphate. 6-Phospho-D-gluconate + NADP+ <=> D-Ribulose 5-phosphate + CO2 + NADPH + H+ (R01528, EC 1.1.1.44). Catalysed by 6-phosphogluconate dehydrogenase: SS1G_08182, SS1G_09870. Alternatively: 6-Phospho-D-gluconate + NAD+ <=> D-Ribulose 5-phosphate + CO2 + NADH + H+ (R10221, EC 1.1.1.343). Catalysed by 6-phosphogluconate dehydrogenase: SS1G_08182, SS1G_09870.
(4) D-Ribulose 5-phosphate <=> D-Xylulose 5-phosphate (R01529, EC 5.1.3.1). Catalysed by ribulose-phosphate 3-epimerase: SS1G_01844.
(5) From the product of step 3: D-Ribulose 5-phosphate <=> D-Ribose 5-phosphate. D-Ribose 5-phosphate <=> D-Ribulose 5-phosphate (R01056, EC 5.3.1.6). Catalysed by ribose 5-phosphate isomerase A: SS1G_08408.
(6) D-Ribose 5-phosphate + D-Xylulose 5-phosphate <=> Sedoheptulose 7-phosphate + D-Glyceraldehyde 3-phosphate. Sedoheptulose 7-phosphate + D-Glyceraldehyde 3-phosphate <=> D-Ribose 5-phosphate + D-Xylulose 5-phosphate (R01641, EC 2.2.1.1). Catalysed by transketolase: SS1G_10246.
(7) Sedoheptulose 7-phosphate + D-Glyceraldehyde 3-phosphate <=> D-Erythrose 4-phosphate + D-Fructose 6-phosphate (R08575, EC 2.2.1.2). Catalysed by transaldolase: SS1G_00709.
(8) D-Erythrose 4-phosphate + D-Xylulose 5-phosphate <=> D-Fructose 6-phosphate + D-Glyceraldehyde 3-phosphate. D-Fructose 6-phosphate + D-Glyceraldehyde 3-phosphate <=> D-Erythrose 4-phosphate + D-Xylulose 5-phosphate (R01067, EC 2.2.1.1). Catalysed by transketolase: SS1G_10246.
(9) D-Fructose 6-phosphate <=> alpha-D-Glucose 6-phosphate. alpha-D-Glucose 6-phosphate <=> D-Fructose 6-phosphate (R13199, EC 5.3.1.9). Catalysed by glucose-6-phosphate isomerase: SS1G_14456.
(10) alpha-D-Glucose 6-phosphate <=> beta-D-Glucose 6-phosphate (R02739, EC 5.1.3.15, 5.3.1.9). Catalysed by glucose-6-phosphate 1-epimerase: SS1G_04180; glucose-6-phosphate isomerase: SS1G_14456.

## Reaction sequence 2
(1) Sulfate <=> Adenylyl sulfate. ATP + Sulfate <=> Diphosphate + Adenylyl sulfate (R00529, EC 2.7.7.4). Catalysed by sulfate adenylyltransferase: SS1G_04315.
(2) Adenylyl sulfate <=> 3'-Phosphoadenylyl sulfate. ATP + Adenylyl sulfate <=> ADP + 3'-Phosphoadenylyl sulfate (R00509, EC 2.7.1.25). Catalysed by adenylylsulfate kinase: SS1G_14388.
(3) 3'-Phosphoadenylyl sulfate <=> Sulfite. Thioredoxin + 3'-Phosphoadenylyl sulfate <=> Thioredoxin disulfide + Sulfite + Adenosine 3',5'-bisphosphate (R02021, EC 1.8.4.8). Catalysed by phosphoadenosine phosphosulfate reductase: SS1G_04310.
(4) Sulfite <=> Hydrogen sulfide. Hydrogen sulfide + 3 NADP+ + 3 H2O <=> Sulfite + 3 NADPH + 3 H+ (R00858, EC 1.8.1.2). Catalysed by sulfite reductase (NADPH) flavoprotein alpha-component: SS1G_09491; sulfite reductase (NADPH) hemoprotein beta-component: SS1G_08388.

## Reaction sequence 3
(1) Nitrate <=> Nitrite. Nitrite + NAD+ + H2O <=> Nitrate + NADH + H+ (R00794, EC 1.7.1.1, 1.7.1.2). Catalysed by nitrate reductase (NAD(P)H): SS1G_01885. Alternatively: Nitrite + NADP+ + H2O <=> Nitrate + NADPH + H+ (R00796, EC 1.7.1.2, 1.7.1.3). Catalysed by nitrate reductase (NAD(P)H): SS1G_01885.
(2) Nitrite <=> Ammonia. Ammonia + 3 NAD+ + 2 H2O <=> Nitrite + 3 NADH + 3 H+ (R00787, EC 1.7.1.4). Catalysed by nitrite reductase (NAD(P)H): SS1G_04479. Alternatively: Ammonia + 3 NADP+ + 2 H2O <=> Nitrite + 3 NADPH + 3 H+ (R00789, EC 1.7.1.4). Catalysed by nitrite reductase (NAD(P)H): SS1G_04479.

## Reaction sequence 4 (genes listed for only part of it)
(1) CO2 + D-Ribulose 1,5-bisphosphate <=> 3-Phospho-D-glycerate. Reaction R00024. No gene is listed for this step.
(2) 3-Phospho-D-glycerate <=> 3-Phospho-D-glyceroyl phosphate. ATP + 3-Phospho-D-glycerate <=> ADP + 3-Phospho-D-glyceroyl phosphate (R01512, EC 2.7.2.3). Catalysed by phosphoglycerate kinase: SS1G_01105.
(3) 3-Phospho-D-glyceroyl phosphate <=> D-Glyceraldehyde 3-phosphate. D-Glyceraldehyde 3-phosphate + Orthophosphate + NAD+ <=> 3-Phospho-D-glyceroyl phosphate + NADH + H+ (R01061, EC 1.2.1.12). Catalysed by glyceraldehyde 3-phosphate dehydrogenase (phosphorylating): SS1G_07798.
(4) D-Glyceraldehyde 3-phosphate <=> Glycerone phosphate (R01015, EC 5.3.1.1). Catalysed by triosephosphate isomerase (TIM): SS1G_11433.
(5) D-Glyceraldehyde 3-phosphate + Glycerone phosphate <=> D-Fructose 1,6-bisphosphate. D-Fructose 1,6-bisphosphate <=> Glycerone phosphate + D-Glyceraldehyde 3-phosphate (R01068, EC 4.1.2.13). Catalysed by fructose-bisphosphate aldolase, class II: SS1G_06400, SS1G_06561.
(6) D-Fructose 1,6-bisphosphate <=> D-Fructose 6-phosphate. D-Fructose 1,6-bisphosphate + H2O <=> D-Fructose 6-phosphate + Orthophosphate (R00762, EC 3.1.3.11). Catalysed by fructose-1,6-bisphosphatase I: SS1G_11369.
(7) D-Fructose 6-phosphate + D-Glyceraldehyde 3-phosphate <=> D-Erythrose 4-phosphate + D-Xylulose 5-phosphate. Reaction R01067 (SS1G_10246), as in step 8 of reaction sequence 1.
(8) D-Erythrose 4-phosphate + Glycerone phosphate <=> Sedoheptulose 1,7-bisphosphate. Sedoheptulose 1,7-bisphosphate <=> Glycerone phosphate + D-Erythrose 4-phosphate (R01829, EC 4.1.2.13). Catalysed by fructose-bisphosphate aldolase, class II: SS1G_06400, SS1G_06561.
(9) From the product of step 7: D-Erythrose 4-phosphate + D-Fructose 6-phosphate <=> Sedoheptulose 7-phosphate + D-Glyceraldehyde 3-phosphate. Reaction R08575 (SS1G_00709), as in step 7 of reaction sequence 1.
(10) From the product of step 8: Sedoheptulose 1,7-bisphosphate <=> Sedoheptulose 7-phosphate. Reaction R01845. No gene is listed for this step.
(11) Sedoheptulose 7-phosphate + D-Glyceraldehyde 3-phosphate <=> D-Ribose 5-phosphate + D-Xylulose 5-phosphate. Reaction R01641 (SS1G_10246), as in step 6 of reaction sequence 1.
(12) D-Ribose 5-phosphate <=> D-Ribulose 5-phosphate. Reaction R01056 (SS1G_08408), as in step 5 of reaction sequence 1.
(13) From the product of step 11: D-Xylulose 5-phosphate <=> D-Ribulose 5-phosphate. Reaction R01529 (SS1G_01844), as in step 4 of reaction sequence 1.
(14) D-Ribulose 5-phosphate <=> D-Ribulose 1,5-bisphosphate. Reaction R01523. No gene is listed for this step.

## Reaction sequence 5 (genes listed for only part of it)
(1) D-Galacturonate <=> L-Galactonate. L-Galactonate + NADP+ <=> D-Galacturonate + NADPH + H+ (R07676, EC 1.1.1.-). Catalysed by D-galacturonate reductase: SS1G_00736. Alternatively: L-Galactonate + NAD+ <=> D-Galacturonate + NADH + H+ (R10565, EC 1.1.1.-). Catalysed by D-galacturonate reductase: SS1G_00736.
(2) L-Galactonate <=> 2-Dehydro-3-deoxy-L-galactonate. L-Galactonate <=> 2-Dehydro-3-deoxy-L-galactonate + H2O (R10532, EC 4.2.1.146). Catalysed by L-galactonate dehydratase: SS1G_12905.
(3) 2-Dehydro-3-deoxy-L-galactonate <=> L-Glyceraldehyde. 2-Dehydro-3-deoxy-L-galactonate <=> Pyruvate + L-Glyceraldehyde (R10550, EC 4.1.2.54). Catalysed by L-threo-3-deoxy-hexylosonate aldolase: SS1G_00738.
(4) L-Glyceraldehyde <=> Glycerol. Reaction R10563. No gene is listed for this step.

## Reaction sequence 6 (genes listed for only part of it)
(1) Phosphoenolpyruvate <=> Oxaloacetate. Reaction R00345. No gene is listed for this step.
(2) Oxaloacetate <=> L-Aspartate. L-Aspartate + 2-Oxoglutarate <=> Oxaloacetate + L-Glutamate (R00355, EC 2.6.1.1). Catalysed by aspartate aminotransferase, cytoplasmic: SS1G_14097; aspartate aminotransferase, mitochondrial: SS1G_03827.
(3) L-Aspartate <=> Oxaloacetate. Reaction R00355 (SS1G_14097, SS1G_03827), as in step 2 of reaction sequence 6.
(4) Oxaloacetate <=> Phosphoenolpyruvate. ATP + Oxaloacetate <=> ADP + Phosphoenolpyruvate + CO2 (R00341, EC 4.1.1.49). Catalysed by phosphoenolpyruvate carboxykinase (ATP): SS1G_02281.

## Further reactions
Acetyl-CoA <=> Malonyl-CoA. ATP + Acetyl-CoA + HCO3- <=> ADP + Orthophosphate + Malonyl-CoA (R00742, EC 6.4.1.2). Catalysed by acetyl-CoA carboxylase / biotin carboxylase 1: SS1G_06348.
3-Hydroxypropionyl-CoA <=> Propenoyl-CoA. 3-Hydroxypropionyl-CoA <=> Propenoyl-CoA + H2O (R03045, EC 4.2.1.17). Catalysed by enoyl-CoA hydratase: SS1G_00237.
Succinate <=> Fumarate. Quinone + Succinate <=> Hydroquinone + Fumarate (R02164, EC 1.3.5.1). Catalysed by succinate dehydrogenase (ubiquinone) flavoprotein subunit: SS1G_07864; succinate dehydrogenase (ubiquinone) iron-sulfur subunit: SS1G_04384; succinate dehydrogenase (ubiquinone) cytochrome b560 subunit: SS1G_01661; succinate dehydrogenase (ubiquinone) membrane anchor subunit: SS1G_06173.
Fumarate <=> (S)-Malate. (S)-Malate <=> Fumarate + H2O (R01082, EC 4.2.1.2). Catalysed by fumarate hydratase, class II: SS1G_05243.
Crotonoyl-CoA <=> (S)-3-Hydroxybutanoyl-CoA. (S)-3-Hydroxybutanoyl-CoA <=> Crotonoyl-CoA + H2O (R03026, EC 4.2.1.17). Catalysed by enoyl-CoA hydratase: SS1G_00237.
Acetoacetyl-CoA <=> Acetyl-CoA. 2 Acetyl-CoA <=> CoA + Acetoacetyl-CoA (R00238, EC 2.3.1.9). Catalysed by acetyl-CoA C-acetyltransferase: SS1G_02923, SS1G_12152.
Pyruvate <=> Oxaloacetate. ATP + Pyruvate + HCO3- <=> ADP + Orthophosphate + Oxaloacetate (R00344, EC 6.4.1.1). Catalysed by pyruvate carboxylase: SS1G_12839.
Oxaloacetate <=> (S)-Malate. (S)-Malate + NAD+ <=> Oxaloacetate + NADH + H+ (R00342, EC 1.1.1.37). Catalysed by malate dehydrogenase: SS1G_08975, SS1G_13825.
2-Oxoglutarate <=> Isocitrate. Isocitrate + NADP+ <=> 2-Oxoglutarate + CO2 + NADPH + H+ (R00267, EC 1.1.1.42). Catalysed by isocitrate dehydrogenase: SS1G_04924.
Isocitrate <=> cis-Aconitate. Isocitrate <=> cis-Aconitate + H2O (R01900, EC 4.2.1.3). Catalysed by aconitate hydratase: SS1G_11047.
cis-Aconitate <=> Citrate. Citrate <=> cis-Aconitate + H2O (R01325, EC 4.2.1.3). Catalysed by aconitate hydratase: SS1G_11047.
Citrate <=> Acetyl-CoA. ATP + Citrate + CoA <=> ADP + Orthophosphate + Acetyl-CoA + Oxaloacetate (R00352, EC 2.3.3.8). Catalysed by ATP citrate (pro-S)-lyase: SS1G_02378, SS1G_02379.
2-Oxoglutarate + Acetyl-CoA <=> (R)-2-Hydroxybutane-1,2,4-tricarboxylate. Acetyl-CoA + H2O + 2-Oxoglutarate <=> (R)-2-Hydroxybutane-1,2,4-tricarboxylate + CoA (R00271, EC 2.3.3.14). Catalysed by homocitrate synthase: SS1G_14306.
(R)-2-Hydroxybutane-1,2,4-tricarboxylate <=> (Z)-But-1-ene-1,2,4-tricarboxylate. (R)-2-Hydroxybutane-1,2,4-tricarboxylate <=> (Z)-But-1-ene-1,2,4-tricarboxylate + H2O (R03444, EC 4.2.1.-). Catalysed by homoaconitase: SS1G_10635.
(Z)-But-1-ene-1,2,4-tricarboxylate <=> Homoisocitrate. Homoisocitrate <=> (Z)-But-1-ene-1,2,4-tricarboxylate + H2O (R04371, EC 4.2.1.36). Catalysed by homoaconitate hydratase: SS1G_01026.
Homoisocitrate <=> 2-Oxoadipate. Homoisocitrate + NAD+ <=> 2-Oxoadipate + CO2 + NADH + H+ (R01934, EC 1.1.1.87). Catalysed by homoisocitrate dehydrogenase: SS1G_02537.
Oxaloacetate + Acetyl-CoA <=> Citrate. Citrate + CoA <=> Acetyl-CoA + H2O + Oxaloacetate (R00351, EC 2.3.3.1, 2.3.3.5). Catalysed by citrate synthase: SS1G_00242, SS1G_01625; 2-methylcitrate synthase: SS1G_04899.
Isocitrate <=> Oxalosuccinate. Isocitrate + NADP+ <=> Oxalosuccinate + NADPH + H+ (R01899, EC 1.1.1.42). Catalysed by isocitrate dehydrogenase: SS1G_04924.
Oxalosuccinate <=> 2-Oxoglutarate. Oxalosuccinate <=> 2-Oxoglutarate + CO2 (R00268, EC 1.1.1.42). Catalysed by isocitrate dehydrogenase: SS1G_04924.
2-Oxoglutarate <=> L-Glutamate. L-Glutamate + NADP+ + H2O <=> 2-Oxoglutarate + Ammonia + NADPH + H+ (R00248, EC 1.4.1.4). Catalysed by glutamate dehydrogenase (NADP+): SS1G_09120.
5-Oxopentanoate <=> Glutarate. 5-Oxopentanoate + NAD+ + H2O <=> Glutarate + NADH + H+ (R02401, EC 1.2.1.20). Catalysed by succinate-semialdehyde dehydrogenase / glutarate-semialdehyde dehydrogenase: SS1G_02611.
Glutaryl-CoA <=> Crotonoyl-CoA. Glutaryl-CoA + Electron-transferring flavoprotein <=> Crotonoyl-CoA + Reduced electron-transferring flavoprotein + CO2 (R02488, EC 1.3.8.6). Catalysed by glutaryl-CoA dehydrogenase: SS1G_11174.
Glycine <=> L-Serine. 5,10-Methylenetetrahydrofolate + Glycine + H2O <=> Tetrahydrofolate + L-Serine (R00945, EC 2.1.2.1). Catalysed by glycine hydroxymethyltransferase: SS1G_03729, SS1G_11816.
L-Serine <=> Hydroxypyruvate. L-Serine + Glyoxylate <=> Hydroxypyruvate + Glycine (R00588, EC 2.6.1.45). Catalysed by alanine-glyoxylate transaminase / serine-glyoxylate transaminase / serine-pyruvate transaminase: SS1G_10169.
Hydroxypyruvate <=> D-Glycerate. D-Glycerate + NAD+ <=> Hydroxypyruvate + NADH + H+ (R01388, EC 1.1.1.26). Catalysed by glyoxylate reductase: SS1G_06731.
2-Phospho-D-glycerate <=> Phosphoenolpyruvate. 2-Phospho-D-glycerate <=> Phosphoenolpyruvate + H2O (R00658, EC 4.2.1.11). Catalysed by enolase 1/2/3: SS1G_04072.
5-Carboxy-2-pentenoyl-CoA <=> (3S)-3-Hydroxyadipyl-CoA. 5-Carboxy-2-pentenoyl-CoA + H2O <=> (3S)-3-Hydroxyadipyl-CoA (R06942, EC 4.2.1.17). Catalysed by enoyl-CoA hydratase: SS1G_00237.
(3S)-3-Hydroxyadipyl-CoA <=> 3-Oxoadipyl-CoA. (3S)-3-Hydroxyadipyl-CoA + NAD+ <=> 3-Oxoadipyl-CoA + NADH + H+ (R06941, EC 1.1.1.157). Catalysed by 3-hydroxybutyryl-CoA dehydrogenase: SS1G_00672.
Pyruvate <=> L-Alanine. L-Alanine + 2-Oxoglutarate <=> Pyruvate + L-Glutamate (R00258, EC 2.6.1.2). Catalysed by alanine transaminase: SS1G_02202.
Acetate <=> Acetyl phosphate. ATP + Acetate <=> ADP + Acetyl phosphate (R00315, EC 2.7.2.1). Catalysed by acetate kinase: SS1G_06789.
Acetate <=> Acetyl-CoA. ATP + Acetate + CoA <=> AMP + Diphosphate + Acetyl-CoA (R00235, EC 6.2.1.1). Catalysed by acetyl-CoA synthetase: SS1G_05351.
Formate + Tetrahydrofolate <=> 10-Formyltetrahydrofolate. Tetrahydrofolate + Formate + ATP <=> ADP + Orthophosphate + 10-Formyltetrahydrofolate (R00943, EC 6.3.4.3). Catalysed by methylenetetrahydrofolate dehydrogenase (NADP+) / methenyltetrahydrofolate cyclohydrolase / formyltetrahydrofolate synthetase: SS1G_03895.
10-Formyltetrahydrofolate <=> 5,10-Methenyltetrahydrofolate. 5,10-Methenyltetrahydrofolate + H2O <=> 10-Formyltetrahydrofolate + H+ (R01655, EC 3.5.4.9). Catalysed by methylenetetrahydrofolate dehydrogenase (NADP+) / methenyltetrahydrofolate cyclohydrolase / formyltetrahydrofolate synthetase: SS1G_03895.
5,10-Methenyltetrahydrofolate <=> 5,10-Methylenetetrahydrofolate. 5,10-Methylenetetrahydrofolate + NADP+ <=> 5,10-Methenyltetrahydrofolate + NADPH (R01220, EC 1.5.1.5). Catalysed by methylenetetrahydrofolate dehydrogenase (NADP+) / methenyltetrahydrofolate cyclohydrolase / formyltetrahydrofolate synthetase: SS1G_03895.
(2R)-3-Sulfolactate <=> 3-Sulfopyruvate. (2R)-3-Sulfolactate + NAD+ <=> 3-Sulfopyruvate + NADH + H+ (R07136, EC 1.1.1.37). Catalysed by malate dehydrogenase: SS1G_08975, SS1G_13825.
D-Galactonate <=> 2-Dehydro-3-deoxy-D-galactonate. D-Galactonate <=> 2-Dehydro-3-deoxy-D-galactonate + H2O (R03033, EC 4.2.1.6). Catalysed by galactonate dehydratase: SS1G_10067.
L-Aspartate <=> 4-Phospho-L-aspartate. ATP + L-Aspartate <=> ADP + 4-Phospho-L-aspartate (R00480, EC 2.7.2.4). Catalysed by aspartate kinase: SS1G_00574.
4-Phospho-L-aspartate <=> L-Aspartate 4-semialdehyde. L-Aspartate 4-semialdehyde + Orthophosphate + NADP+ <=> 4-Phospho-L-aspartate + NADPH + H+ (R02291, EC 1.2.1.11). Catalysed by aspartate-semialdehyde dehydrogenase: SS1G_13162.
3-Oxopropanoate <=> Acetyl-CoA. 3-Oxopropanoate + CoA + NAD+ <=> Acetyl-CoA + CO2 + NADH + H+ (R00705, EC 1.2.1.18, 1.2.1.27). Catalysed by malonate-semialdehyde dehydrogenase (acetylating) / methylmalonate-semialdehyde dehydrogenase: SS1G_04782.
3-Oxopropanoate <=> Acetyl-CoA. 3-Oxopropanoate + CoA + NADP+ <=> Acetyl-CoA + CO2 + NADPH + H+ (R00706, EC 1.2.1.18). Catalysed by malonate-semialdehyde dehydrogenase (acetylating) / methylmalonate-semialdehyde dehydrogenase: SS1G_04782.
Glycerone <=> Glycerone phosphate. ATP + Glycerone <=> ADP + Glycerone phosphate (R01011, EC 2.7.1.29). Catalysed by triose/dihydroxyacetone kinase / FAD-AMP lyase (cyclizing): SS1G_03255.
D-Fructose 6-phosphate <=> D-Fructose 1,6-bisphosphate. ATP + D-Fructose 6-phosphate <=> ADP + D-Fructose 1,6-bisphosphate (R00756, EC 2.7.1.11). Catalysed by 6-phosphofructokinase 1: SS1G_11603.
(S)-Malate <=> Pyruvate + CO2. (S)-Malate + NADP+ <=> Pyruvate + CO2 + NADPH + H+ (R00216, EC 1.1.1.40). Catalysed by malate dehydrogenase (oxaloacetate-decarboxylating)(NADP+): SS1G_08827.
2-Methylcitrate <=> (Z)-But-2-ene-1,2,3-tricarboxylate. 2-Methylcitrate <=> (Z)-But-2-ene-1,2,3-tricarboxylate + H2O (R04424, EC 4.2.1.79). Catalysed by 2-methylcitrate dehydratase: SS1G_00243, SS1G_01976, SS1G_05127.
Acetaldehyde <=> Acetate. Acetaldehyde + NAD+ + H2O <=> Acetate + NADH + H+ (R00710, EC 1.2.1.3). Catalysed by aldehyde dehydrogenase (NAD+): SS1G_00782.
Ethylene oxide <=> Ethylene glycol. Ethylene oxide + H2O <=> Ethylene glycol (R05842, EC 3.3.2.10). Catalysed by soluble epoxide hydrolase / lipid-phosphate phosphatase: SS1G_08093, SS1G_13652.
Glycolate <=> Glyoxylate. Glycolate + NAD+ <=> Glyoxylate + NADH + H+ (R00717, EC 1.1.1.26). Catalysed by glyoxylate reductase: SS1G_06731.
3-Hydroxypropanoate <=> 3-Oxopropanoate. 3-Hydroxypropanoate + NAD+ <=> 3-Oxopropanoate + NADH + H+ (R01608, EC 1.1.1.59). Catalysed by 3-hydroxyisobutyrate/3-hydroxypropionate dehydrogenase: SS1G_08367.
Succinate <=> Succinyl-CoA. ITP + Succinate + CoA <=> IDP + Orthophosphate + Succinyl-CoA (R00727, EC 6.2.1.4). Catalysed by succinyl-CoA synthetase alpha subunit: SS1G_06854, SS1G_07524; succinyl-CoA synthetase beta subunit: SS1G_07857.
Fumarate + Acetoacetate <=> 4-Fumarylacetoacetate. Acetoacetate + Fumarate <=> 4-Fumarylacetoacetate + H2O (R01364, EC 3.7.1.2). Catalysed by fumarylacetoacetase: SS1G_06879.
(S)-Malate <=> Glyoxylate. (S)-Malate + CoA <=> Acetyl-CoA + H2O + Glyoxylate (R00472, EC 2.3.3.9). Catalysed by malate synthase: SS1G_05583.
Pyruvate <=> Phosphoenolpyruvate. ATP + Pyruvate <=> ADP + Phosphoenolpyruvate (R00200, EC 2.7.1.40). Catalysed by pyruvate kinase: SS1G_04568.
Pyruvate <=> Acetyl-CoA. Pyruvate + CoA + NAD+ <=> Acetyl-CoA + CO2 + NADH + H+ (R00209, EC 1.2.1.104). Catalysed by pyruvate dehydrogenase E1 component subunit alpha: SS1G_09626; pyruvate dehydrogenase E1 component subunit beta: SS1G_11343; dihydrolipoyl dehydrogenase: SS1G_11008; pyruvate dehydrogenase E2 component (dihydrolipoyllysine-residue acetyltransferase): SS1G_14074.
Pyruvate + Succinate semialdehyde <=> 2,4-Dihydroxyhept-2-enedioate. Succinate semialdehyde + Pyruvate <=> 2,4-Dihydroxyhept-2-enedioate (R01647, EC 4.1.2.52). Catalysed by 4-hydroxy-2-oxoheptanedioate aldolase: SS1G_06684.
Succinate semialdehyde <=> Succinate. Succinate semialdehyde + NAD+ + H2O <=> Succinate + NADH + H+ (R00713, EC 1.2.1.16). Catalysed by succinate-semialdehyde dehydrogenase / glutarate-semialdehyde dehydrogenase: SS1G_02611.
Succinate semialdehyde <=> Succinate. Succinate semialdehyde + NADP+ + H2O <=> Succinate + NADPH + H+ (R00714, EC 1.2.1.16, 1.2.1.79). Catalysed by succinate-semialdehyde dehydrogenase / glutarate-semialdehyde dehydrogenase: SS1G_02611.
(S)-3-Hydroxybutanoyl-CoA <=> Acetoacetyl-CoA. (S)-3-Hydroxybutanoyl-CoA + NADP+ <=> Acetoacetyl-CoA + NADPH + H+ (R01976, EC 1.1.1.157). Catalysed by 3-hydroxybutyryl-CoA dehydrogenase: SS1G_00672.
L-Glutamate <=> L-Glutamine. 2 L-Glutamate + NAD+ <=> L-Glutamine + 2-Oxoglutarate + NADH + H+ (R00093, EC 1.4.1.14). Catalysed by glutamate synthase (NADH): SS1G_07849.
L-Glutamate <=> 2-Oxoglutarate. L-Glutamate + NAD+ + H2O <=> 2-Oxoglutarate + Ammonia + NADH + H+ (R00243, EC 1.4.1.2). Catalysed by glutamate dehydrogenase: SS1G_00002.

The pathway described above: Microbial metabolism in diverse environments - Sclerotinia sclerotiorum
KEGG pathway ssl01120
Class: Pathway map
